Saccharomyces_cerevisiae_(baker's_yeast)_SEED_model (yw595/SEED): Ubiquinone and other terpenoid-quinone biosynthesis
Organism: Saccharomyces cerevisiae
14 reactions and 3 genes.
The model file names no subsystems; reactions are grouped by the subsystem or pathway that their identifiers have in BiGG, VMH, KEGG or MetaCyc, so a group may be only a fragment of its pathway.

1. 2-hexaprenyl-3-methyl-5-hydroxy-6-methoxy-1,4-benzoquinone methyltransferase, mitochondrial (rxn13186_2), EC 2.1.1.114
   S-Adenosyl-L-methionine + 2-Hexaprenyl-3-methyl-5-hydroxy-6-methoxy-1,4-benzoquinone <-> S-Adenosyl-homocysteine + H+ + Ubiquinone-6  (cytosol)
   Genes: COQ5 [YML110C]

2. S-adenosyl-L-methionine:3-hexaprenyl-4,5-dihydroxylate (rxn03224_2), EC 2.1.1.114
   S-Adenosyl-L-methionine + 3-Hexaprenyl-4,5-dihydroxybenzoate <-> S-Adenosyl-homocysteine + H+ + 3-Hexaprenyl-4-hydroxy-5-methoxybenzoate  (cytosol)
   Genes: COQ5 [YML110C]

3. rxn04680 (rxn04680_2), EC 4.1.1.-
   H+ + 3-Hexaprenyl-4-hydroxy-5-methoxybenzoate -> CO2 + 2-Hexaprenyl-6-methoxyphenol  (cytosol)
   Genes: unknown gene

4. rxn03390 (rxn03390_2), EC 1.14.13.-
   O2 + 2-Hexaprenyl-6-methoxyphenol -> H2O + 2-Hexaprenyl-6-methoxy-1,4-benzoquinone  (cytosol)
   Genes: COQ5 [YML110C]

5. rxn03391 (rxn03391_2), EC 2.1.1.-
   S-Adenosyl-L-methionine + 2-Hexaprenyl-6-methoxy-1,4-benzoquinone -> S-Adenosyl-homocysteine + H+ + 2-Hexaprenyl-3-methyl-6-methoxy-1,4-benzoquinone  (cytosol)
   Genes: COQ5 [YML110C]

6. 4-hydroxyphenyllactate:NAD+ oxidoreductase (rxn02392_2), EC 1.1.1.222
   NAD + HPL <-> NADH + H+ + p-hydroxyphenylpyruvate  (cytosol)
   Genes: unknown gene

7. 4-Hydroxyphenylpyruvate:oxygen oxidoreductase (rxn01827_2), EC 1.13.11.27
   O2 + p-hydroxyphenylpyruvate -> CO2 + Homogentisate  (cytosol)
   Genes: unknown gene

8. L-Tyrosine:2-oxoglutarate aminotransferase (rxn00527_2), EC 2.6.1.1, 2.6.1.9
   2-Oxoglutarate + L-Tyrosine <-> L-Glutamate + p-hydroxyphenylpyruvate  (cytosol)
   Genes: ARO8 [YGL202W]

9. L-Tyrosine:2-oxoglutarate aminotransferase (rxn00527_2), EC 2.6.1.1, 2.6.1.9
   2-Oxoglutarate + L-Tyrosine <-> L-Glutamate + p-hydroxyphenylpyruvate  (cytosol)
   Genes: ARO8 [YGL202W]

10. L-Tyrosine:2-oxoglutarate aminotransferase (rxn00527_2), EC 2.6.1.1, 2.6.1.9
   2-Oxoglutarate + L-Tyrosine <-> L-Glutamate + p-hydroxyphenylpyruvate  (cytosol)
   Genes: ARO8 [YGL202W]

11. chorismate pyruvate-lyase (4-hydroxybenzoate-forming) (rxn00966_2), EC 4.1.3.40
   Chorismate -> Pyruvate + 4-Hydroxybenzoate  (cytosol)
   Genes: unknown gene

12. rxn03894 (rxn03894_2), EC 2.5.1.-
   4-Hydroxybenzoate + all-trans-Hexaprenyl diphosphate -> PPi + 3-Hexaprenyl-4-hydroxybenzoate  (cytosol)
   Genes: COQ2 [YNR041C]

13. 4-hydroxycinnamate formation (rxn13400_2), EC 4.2.1.-
   HPL <-> H2O + 4-Coumarate  (cytosol)
   Genes: unknown gene

14. 4-Coumarate:CoA ligase (AMP-forming) (rxn01182_2), EC 6.2.1.12
   ATP + CoA + H+ + 4-Coumarate -> PPi + AMP + 4-Coumaroyl-CoA  (cytosol)
   Genes: unknown gene

Genes: COQ5, COQ2, ARO8